De Novo Triacylglycerol Biosynthesis TG(a-21:0/17:0/i-16:0) (SMP0110482, PW111525)

Organism: Bos taurus
Category: Metabolic
Propagated by homology from PW038964

Summary:
A triglyceride (TG, triacylglycerol, TAG, or triacylglyceride) is an ester derived from glycerol and three fatty acids. Triglycerides are the main constituents of body fat in humans and other animals, as well as vegetable fat. They are also present in the blood to enable the bidirectional transference of adipose fat and blood glucose from the liver, and are a major component of human skin oils (Wikipedia). De novo biosynthesis of triglycerides is also known as the phosphatidic acid pathway, and it is mainly associated with the liver and adipose tissue. All membrane-localized enzymes are coloured dark green in the image. First, dihydroxyacetone phosphate (or glycerone phosphate) from glycolysis is used by the cytosolic enzyme glycerol-3-phosphate dehydrogenase [NAD(+)] to synthesize sn-glycerol 3-phosphate. Second, the mitochondrial outer membrane enzyme glycerol-3-phosphate acyltransferase esterifies an acyl-group to the sn-1 position of sn-glycerol 3-phosphate to form 1-acyl-sn-glycerol 3-phosphate (lysophosphatidic acid or LPA). The next three steps are localized to the endoplasmic reticulum membrane. The enzyme 1-acyl-sn-glycerol-3-phosphate acyltransferase converts LPA into phosphatidic acid (1,2-diacyl-sn-glycerol 3-phosphate) by esterifying an acyl-group to the sn-2 position of the glycerol backbone. Next, magnesium-dependent phosphatidate phosphatase catalyzes the conversion of phosphatidic acid into diacylglycerol. Last, the enzyme diacylglycerol O-acyltransferase synthesizes triacylglycerol from diacylglycerol and a fatty acyl-CoA.

Proteins:
Glycerol-3-phosphate dehydrogenase [NAD(+)], cytoplasmic (GPD1, Q5EA88); Dihydroxyacetone phosphate acyltransferase (GNPAT, A4IF87); Lipin 1 (LPIN1, E1BPE8); Diacylglycerol O-acyltransferase 1 (DGAT1, Q8MK44); 1-acyl-sn-glycerol-3-phosphate acyltransferase alpha (AGPAT1, Q95JH2)

Metabolites:
Anteisoheneicosanoyl-CoA; Coenzyme A; DG(a-21:0/17:0/0:0); Dihydroxyacetone phosphate; Glycerol 3-phosphate; Heptadecanoyl-CoA; Hydrogen Ion; Isohexadecanoyl-CoA; LPA(a-21:0/0:0); NAD; NADH; PA(a-21:0/17:0); Phosphate; TG(a-21:0/17:0/i-16:0); Water

Reactions and transport:
1. NADH + Dihydroxyacetone phosphate + Hydrogen Ion => NAD + Glycerol 3-phosphate; enzyme: Glycerol-3-phosphate dehydrogenase [NAD(+)], cytoplasmic (GPD1)
2. Anteisoheneicosanoyl-CoA + Glycerol 3-phosphate => Coenzyme A + LPA(a-21:0/0:0); enzyme: Dihydroxyacetone phosphate acyltransferase (GNPAT)
3. Transport: LPA(a-21:0/0:0) [Mitochondrial Outer Membrane] => LPA(a-21:0/0:0) [Endoplasmic Reticulum Membrane]
4. Heptadecanoyl-CoA + LPA(a-21:0/0:0) => Coenzyme A + PA(a-21:0/17:0); enzyme: 1-acyl-sn-glycerol-3-phosphate acyltransferase alpha (AGPAT1)
5. Water + PA(a-21:0/17:0) => DG(a-21:0/17:0/0:0) + Phosphate; enzyme: Lipin 1 (LPIN1)
6. Isohexadecanoyl-CoA + DG(a-21:0/17:0/0:0) => Coenzyme A + TG(a-21:0/17:0/i-16:0); enzyme: Diacylglycerol O-acyltransferase 1 (DGAT1)

Linked pathways:
Glycolysis via Dihydroxyacetone phosphate

References:
PMID 8944226